Biosynthesis of secondary metabolites - Mycoplasma suis KI3806
KEGG pathway msk01110
Organism: Mycoplasma suis KI3806 (Prokaryotes > Bacteria > Mycoplasmatota > Mycoplasma)
Projected from a reference pathway through KEGG orthologs, so not all of it need apply to this organism.
Only part of this genome's gene assignments is listed here.
Class: Pathway map

[Reactions]
D-Mannose 6-phosphate <=> D-Mannose 1-phosphate (R01818, EC 5.4.2.8). Catalysed by phosphomannomutase: manB (MSUIS_00300).
L-Methionine <=> S-Adenosyl-L-methionine. Orthophosphate + Diphosphate + S-Adenosyl-L-methionine <=> ATP + L-Methionine + H2O (R00177, EC 2.5.1.6). Catalysed by S-adenosylmethionine synthetase: metK (MSUIS_00680).
Pyruvate <=> Phosphoenolpyruvate. ATP + Pyruvate <=> ADP + Phosphoenolpyruvate (R00200, EC 2.7.1.40). Catalysed by pyruvate kinase: pykF (MSUIS_06560).
3-Phospho-D-glycerate <=> 3-Phospho-D-glyceroyl phosphate. ATP + 3-Phospho-D-glycerate <=> ADP + 3-Phospho-D-glyceroyl phosphate (R01512, EC 2.7.2.3). Catalysed by phosphoglycerate kinase: pgk (MSUIS_07710).
2-Phospho-D-glycerate <=> Phosphoenolpyruvate. 2-Phospho-D-glycerate <=> Phosphoenolpyruvate + H2O (R00658, EC 4.2.1.11). Catalysed by enolase 1/2/3: eno (MSUIS_06580).
2-Phospho-D-glycerate <=> 3-Phospho-D-glycerate (R01518, EC 5.4.2.12). Catalysed by 2,3-bisphosphoglycerate-independent phosphoglycerate mutase: gpmI (MSUIS_00580).
ATP + Glycerol <=> ADP + sn-Glycerol 3-phosphate (R00847, EC 2.7.1.30). Catalysed by glycerol kinase: glpK (MSUIS_02380).
D-Fructose 6-phosphate <=> D-Fructose 1,6-bisphosphate. ATP + D-Fructose 6-phosphate <=> ADP + D-Fructose 1,6-bisphosphate (R00756, EC 2.7.1.11). Catalysed by 6-phosphofructokinase 1: pfkA (MSUIS_06570).
D-Fructose 1,6-bisphosphate <=> Glycerone phosphate + D-Glyceraldehyde 3-phosphate (R01068, EC 4.1.2.13). Catalysed by fructose-bisphosphate aldolase, class II: fba (MSUIS_04140).
D-Glyceraldehyde 3-phosphate <=> Glycerone phosphate (R01015, EC 5.3.1.1). Catalysed by triosephosphate isomerase (TIM): tpiA (MSUIS_00570).
D-Glyceraldehyde 3-phosphate <=> 3-Phospho-D-glyceroyl phosphate. D-Glyceraldehyde 3-phosphate + Orthophosphate + NAD+ <=> 3-Phospho-D-glyceroyl phosphate + NADH + H+ (R01061, EC 1.2.1.12). Catalysed by glyceraldehyde 3-phosphate dehydrogenase (phosphorylating): gapA (MSUIS_07720).
D-Ribose 5-phosphate <=> 5-Phospho-alpha-D-ribose 1-diphosphate. ATP + D-Ribose 5-phosphate <=> AMP + 5-Phospho-alpha-D-ribose 1-diphosphate (R01049, EC 2.7.6.1). Catalysed by ribose-phosphate pyrophosphokinase: prsA (MSUIS_00160).
alpha-D-Glucose 6-phosphate <=> beta-D-Glucose 6-phosphate (R02739, EC 5.3.1.9). Catalysed by glucose-6-phosphate isomerase: pgi (MSUIS_00140).
alpha-D-Glucose 6-phosphate <=> beta-D-Fructose 6-phosphate (R02740, EC 5.3.1.9). Catalysed by glucose-6-phosphate isomerase: pgi.
alpha-D-Glucose 6-phosphate <=> D-Fructose 6-phosphate (R13199, EC 5.3.1.9). Catalysed by glucose-6-phosphate isomerase: pgi.
D-Glucose 6-phosphate <=> D-Fructose 6-phosphate (R00771, EC 5.3.1.9). Catalysed by glucose-6-phosphate isomerase: pgi.
AMP <=> ADP. ATP + AMP <=> 2 ADP (R00127, EC 2.7.4.3). Catalysed by adenylate kinase: adk (MSUIS_03790).
IMP <=> Xanthosine 5'-phosphate. IMP + NAD+ + H2O <=> Xanthosine 5'-phosphate + NADH + H+ (R01130, EC 1.1.1.205). Catalysed by IMP dehydrogenase: guaB (MSUIS_04170).
Xanthosine <=> Xanthine. Xanthosine + Orthophosphate <=> Xanthine + alpha-D-Ribose 1-phosphate (R02297, EC 2.4.2.1). Catalysed by purine-nucleoside phosphorylase: deoD (MSUIS_00590).
(S)-Lactate <=> Pyruvate. (S)-Lactate + NAD+ <=> Pyruvate + NADH + H+ (R00703, EC 1.1.1.27). Catalysed by L-lactate dehydrogenase: ldh (MSUIS_02480).
1-(5'-Phosphoribosyl)-5-amino-4-(N-succinocarboxamide)-imidazole <=> 1-(5'-Phosphoribosyl)-5-amino-4-imidazolecarboxamide. 1-(5'-Phosphoribosyl)-5-amino-4-(N-succinocarboxamide)-imidazole <=> Fumarate + 1-(5'-Phosphoribosyl)-5-amino-4-imidazolecarboxamide (R04559, EC 4.3.2.2). Catalysed by adenylosuccinate lyase: purB (MSUIS_06630).
